2-Oxocarboxylic acid metabolism - Sciurus carolinensis (gray squirrel)
KEGG pathway ncar01210
Organism: Sciurus carolinensis (gray squirrel) (Eukaryotes > Animals > Mammals > Rodents)
Genes are placed on KEGG's reference pathway by orthology. The organism may not use every step.
Class: Pathway map

Citrate cycle, first carbon oxidation, oxaloacetate => 2-oxoglutarate (module M00010, complete in this genome):
1. Oxaloacetate + Acetyl-CoA => Citrate. Citrate + CoA <=> Acetyl-CoA + H2O + Oxaloacetate (R00351, EC 2.3.3.1). Catalysed by citrate synthase: 124962185, Cs (124982628).
2. Citrate => Isocitrate. Citrate <=> cis-Aconitate + H2O (R01325, EC 4.2.1.3). Catalysed by aconitate hydratase: Aco1 (124964895), Aco2 (124982094). Then: Isocitrate <=> cis-Aconitate + H2O (R01900, EC 4.2.1.3). Catalysed by aconitate hydratase: Aco1, Aco2. Alternatively: Citrate <=> Isocitrate (R01324, EC 4.2.1.3). Catalysed by aconitate hydratase: Aco1, Aco2.
3. Isocitrate => 2-Oxoglutarate. Isocitrate + NADP+ <=> Oxalosuccinate + NADPH + H+ (R01899, EC 1.1.1.42). Catalysed by isocitrate dehydrogenase: Idh2 (124978198), Idh1 (124980554). Then: Oxalosuccinate <=> 2-Oxoglutarate + CO2 (R00268, EC 1.1.1.42). Catalysed by isocitrate dehydrogenase: Idh2, Idh1. Alternatively: Isocitrate + NADP+ <=> 2-Oxoglutarate + CO2 + NADPH + H+ (R00267, EC 1.1.1.42). Catalysed by isocitrate dehydrogenase: Idh2, Idh1. Alternatively: Isocitrate + NAD+ <=> 2-Oxoglutarate + CO2 + NADH + H+ (R00709, EC 1.1.1.41). Catalysed by isocitrate dehydrogenase (NAD+): 124958346, Idh3g (124972039), Idh3a (124977558), Idh3b (124977700), 124989044.

Further reactions:
* 3-Methyl-2-oxobutanoic acid <=> L-Valine. L-Valine + 2-Oxoglutarate <=> 3-Methyl-2-oxobutanoic acid + L-Glutamate (R01214, EC 2.6.1.42). Catalysed by branched-chain amino acid aminotransferase: Bcat2 (124967171), Bcat1 (124983599).
* (S)-3-Methyl-2-oxopentanoic acid <=> L-Isoleucine. L-Isoleucine + 2-Oxoglutarate <=> (S)-3-Methyl-2-oxopentanoic acid + L-Glutamate (R02199, EC 2.6.1.42). Catalysed by branched-chain amino acid aminotransferase: Bcat2, Bcat1.
* L-Glutamate => N-Acetyl-L-glutamate. Acetyl-CoA + L-Glutamate <=> CoA + N-Acetyl-L-glutamate (R00259, EC 2.3.1.1). Catalysed by N-acetylglutamate synthase: Nags (124981384).
* N-Acetylornithine => L-Ornithine. N-Acetylornithine + H2O <=> Acetate + L-Ornithine (R00669, EC 3.5.1.14). Catalysed by aminoacylase: Acy1 (124992349).
* 2-Oxoglutarate <=> L-Glutamate. L-Alanine + 2-Oxoglutarate <=> Pyruvate + L-Glutamate (R00258, EC 2.6.1.2). Catalysed by alanine transaminase: Gpt2 (124966777), 124992861.
* Links 2-Oxoglutarate + L-Phenylalanine and L-Glutamate + Phenylpyruvate. L-Phenylalanine + 2-Oxoglutarate <=> Phenylpyruvate + L-Glutamate (R00694, EC 2.6.1.1). Catalysed by aspartate aminotransferase, cytoplasmic: Got1l1 (124982709), Got1 (124985385), 124991094; aspartate aminotransferase, mitochondrial: Got2 (124967329).
* Links 2-Oxoglutarate + L-Tyrosine and L-Glutamate + 3-(4-Hydroxyphenyl)pyruvate. L-Tyrosine + 2-Oxoglutarate <=> 3-(4-Hydroxyphenyl)pyruvate + L-Glutamate (R00734, EC 2.6.1.1). Catalysed by aspartate aminotransferase, cytoplasmic: Got1l1, Got1, 124991094; aspartate aminotransferase, mitochondrial: Got2.
* 2-Oxoglutarate => Succinyl-CoA. 2-Oxoglutarate + CoA + NAD+ <=> Succinyl-CoA + CO2 + NADH + H+ (R08549, EC 1.2.1.105). Catalysed by 2-oxoglutarate dehydrogenase E1 component: Ogdhl (124985504), Ogdh (124991027); dihydrolipoyl dehydrogenase: Dld (124990134); 2-oxoglutarate dehydrogenase E2 component (dihydrolipoamide succinyltransferase): Dlst (124972530).
* 2-Oxoadipate => Glutaryl-CoA. 2-Oxoadipate + CoA + NAD+ <=> Glutaryl-CoA + CO2 + NADH + H+ (R01933, EC 1.2.1.-). Catalysed by dihydrolipoyl dehydrogenase: Dld; 2-oxoglutarate dehydrogenase E2 component (dihydrolipoamide succinyltransferase): Dlst; 2-oxoadipate dehydrogenase E1 component: Dhtkd1 (124962316).
* 2-Oxoadipate <=> L-2-Aminoadipate. L-2-Aminoadipate + 2-Oxoglutarate <=> 2-Oxoadipate + L-Glutamate (R01939, EC 2.6.1.39). Catalysed by kynurenine/2-aminoadipate aminotransferase: Aadat (124983935).
* Pyruvate => Acetyl-CoA. Pyruvate + CoA + NAD+ <=> Acetyl-CoA + CO2 + NADH + H+ (R00209, EC 1.2.1.104). Catalysed by pyruvate dehydrogenase E1 component subunit alpha: Pdha1 (124971863), Pdha2 (124994971); pyruvate dehydrogenase E1 component subunit beta: Pdhb (124969605); dihydrolipoyl dehydrogenase: Dld; pyruvate dehydrogenase E2 component (dihydrolipoyllysine-residue acetyltransferase): Dlat (124958914).
* 3-Methyl-2-oxobutanoic acid => 2-Methylpropanoyl-CoA. 3-Methyl-2-oxobutanoic acid + CoA + NAD+ <=> 2-Methylpropanoyl-CoA + CO2 + NADH + H+ (R01210, EC 1.2.1.25). Catalysed by 2-oxoisovalerate dehydrogenase E1 component subunit alpha: Bckdha (124967010); 2-oxoisovalerate dehydrogenase E1 component subunit beta: Bckdhb (124988571); dihydrolipoyl dehydrogenase: Dld; 2-oxoisovalerate dehydrogenase E2 component (dihydrolipoyl transacylase): Dbt (124982097).
* 2-Oxobutanoate <=> (S)-2-Aminobutanoate. (S)-2-Aminobutanoate + 2-Oxoglutarate <=> 2-Oxobutanoate + L-Glutamate (R10991, EC 2.6.1.42). Catalysed by branched-chain amino acid aminotransferase: Bcat2, Bcat1.
* 2-Oxobutanoate <=> (S)-2-Aminobutanoate. L-Alanine + 2-Oxobutanoate <=> Pyruvate + (S)-2-Aminobutanoate (R10992, EC 2.6.1.44). Catalysed by alanine-glyoxylate transaminase / (R)-3-amino-2-methylpropionate-pyruvate transaminase: Agxt2 (124986522).
* (S)-3-Methyl-2-oxopentanoic acid => (S)-2-Methylbutanoyl-CoA. (S)-3-Methyl-2-oxopentanoic acid + CoA + NAD+ <=> (S)-2-Methylbutanoyl-CoA + CO2 + NADH + H+ (R03171, EC 1.2.1.25). Catalysed by 2-oxoisovalerate dehydrogenase E1 component subunit alpha: Bckdha; 2-oxoisovalerate dehydrogenase E1 component subunit beta: Bckdhb; dihydrolipoyl dehydrogenase: Dld; 2-oxoisovalerate dehydrogenase E2 component (dihydrolipoyl transacylase): Dbt.
* Oxaloacetate <=> L-Aspartate. L-Aspartate + 2-Oxoglutarate <=> Oxaloacetate + L-Glutamate (R00355, EC 2.6.1.1). Catalysed by aspartate aminotransferase, cytoplasmic: Got1l1, Got1, 124991094; aspartate aminotransferase, mitochondrial: Got2.
* 4-Methyl-2-oxopentanoate <=> L-Leucine. L-Leucine + 2-Oxoglutarate <=> 4-Methyl-2-oxopentanoate + L-Glutamate (R01090, EC 2.6.1.42). Catalysed by branched-chain amino acid aminotransferase: Bcat2, Bcat1.
* 4-Methyl-2-oxopentanoate => 3-Methylbutanoyl-CoA. 4-Methyl-2-oxopentanoate + CoA + NAD+ <=> 3-Methylbutanoyl-CoA + CO2 + NADH + H+ (R01651, EC 1.2.1.25). Catalysed by 2-oxoisovalerate dehydrogenase E1 component subunit alpha: Bckdha; 2-oxoisovalerate dehydrogenase E1 component subunit beta: Bckdhb; dihydrolipoyl dehydrogenase: Dld; 2-oxoisovalerate dehydrogenase E2 component (dihydrolipoyl transacylase): Dbt.
* L-Alanine <=> Pyruvate. L-Alanine + Glyoxylate <=> Pyruvate + Glycine (R00369, EC 2.6.1.44). Catalysed by alanine-glyoxylate transaminase / (R)-3-amino-2-methylpropionate-pyruvate transaminase: Agxt2; alanine-glyoxylate transaminase / serine-glyoxylate transaminase / serine-pyruvate transaminase: Agxt (124981140).
* Links 2-Oxo-5-methylthiopentanoic acid and Homomethionine. 2-Oxo-5-methylthiopentanoic acid + L-Amino acid <=> Homomethionine + 2-Oxo acid (R08622, EC 2.6.1.-). Catalysed by branched-chain amino acid aminotransferase: Bcat2, Bcat1.
* Links 2-Oxo-6-methylthiohexanoic acid and Dihomomethionine. 2-Oxo-6-methylthiohexanoic acid + L-Amino acid <=> Dihomomethionine + 2-Oxo acid (R08626, EC 2.6.1.-). Catalysed by branched-chain amino acid aminotransferase: Bcat2, Bcat1.

Modules complete in this genome:
* Lysine degradation, lysine => saccharopine => acetoacetyl-CoA (M00032)
* Citrate cycle, first carbon oxidation, oxaloacetate => 2-oxoglutarate (M00010)
* Citrate cycle, second carbon oxidation, 2-oxoglutarate => oxaloacetate (M00011)
* Pyruvate oxidation, pyruvate => acetyl-CoA (M00307)
